Lysine metabolism in Escherichia coli 179100
Subsystem of AGORA2 Escherichia coli 179100, a genome-scale metabolic model of Escherichia coli 179100, version 2.01. It holds 21 reactions and 21 genes.

reaction | equation | compartment | EC | gene rule | PMID
ACCOALYS2: Lysine biosynthesis AAA pathway 2/AcetylCoA to Lysine | N2-Acetyl-L-aminoadipyl-delta-phosphate + NADPH => N2-Acetyl-L-aminoadipate semialdehyde + NADP+ + phosphate | cytosol | - | WP_001289162.1 or WP_000799956.1 or EC179100_RS06825 | -
CELYSOR: N2-(D-1-carboxylethyl)-L-lysine:NADP+ oxidoreductase (L-lysine-forming) | H2O + Lysopine + NADP+ <=> H+ + L-lysine + NADPH + Pyruvate | cytosol | - | WP_001295331.1 or EC179100_RS22655 | -
LYSAM: Lysine 2,3-aminomutase (EC 5.4.3.2) | L-lysine <=> (3S)-3,6-Diaminohexanoate | cytosol | 5.4.3.2 | EC179100_RS02685 | -
LYSDC: lysine decarboxylase | H+ + L-lysine => 1,5-Diaminopentane + CO2 | cytosol | 4.1.1.18 | WP_001295380.1 or EC179100_RS23490 | -
DAPAT: Cadaverine aminotranferase | 1,5-Diaminopentane + 2-Oxoglutarate => L-glutamate + H2O + H+ + Piperideine | cytosol | - | - | -
APTNAT: 5-aminopentanoate:2-oxoglutarate aminotransferase | 5-Aminopentanoate + 2-Oxoglutarate <=> L-glutamate + 5-Oxopentanoate | cytosol | 2.6.1.48 | - | -
SDPTA: succinyldiaminopimelate transaminase | 2-Oxoglutarate + N-Succinyl-LL-2,6-diaminoheptanedioate <=> L-glutamate + N-Succinyl-2-L-amino-6-oxoheptanedioate | cytosol | 2.6.1.17 | 1125652.3.3755_8.peg | -
OXPTNDH: glutarate-semialdehyde:NAD+ oxidoreductase | H2O + NAD+ + 5-Oxopentanoate <=> Glutarate + 2 H+ + NADH | cytosol | 1.2.1.20 | - | -
GLCOAS: glutaryl-CoA synthetase | ATP + CoA + Glutarate => ADP + glutaryl-CoA(5-) + phosphate | cytosol | 6.2.1.6 | - | -
PPRDNDH: Piperideine dehydrogenase | 2 H2O + NAD+ + Piperideine => 5-Aminopentanoate + H+ + NADH | cytosol | 1.5.1 | - | -
LYSR: Lysine racemase | L-lysine <=> D-lysine | cytosol | - | EC179100_RS12340 or EC179100_RS04725 | -
DAHAM: D-2,6-Diaminohexanoic acid 5,6-aminomutase | D-lysine <=> 2,5-Diaminohexanoate | cytosol | - | WP_000045290.1 | -
4HTHDS: 4-hydroxy-tetrahydrodipicolinate synthase | L-Aspartate 4-semialdehyde + Pyruvate <=> 4-hydroxy-tetrahydrodipicolinate + H2O + H+ | cytosol | - | 1125652.3.2839.peg | -
4HTHDR: 4-hydroxy-tetrahydrodipicolinate reductase | 4-hydroxy-tetrahydrodipicolinate + H+ + NADH <=> H2O + NAD+ + 2,3,4,5-Tetrahydrodipicolinate | cytosol | - | 1125652.3.23.peg | -
THDPS: tetrahydrodipicolinate succinylase | H2O + Succinyl-CoA + 2,3,4,5-Tetrahydrodipicolinate => CoA + N-Succinyl-2-L-amino-6-oxoheptanedioate | cytosol | 2.3.1.117 | 1125652.3.168.peg | -
DAPDA: N-acetyl-L,L-diaminopimelate deacetylase | H2O + N6-Acetyl-LL-2,6-diaminoheptanedioate <=> LL-2,6-Diaminoheptanedioate + Acetate | cytosol | 3.5.1.47 | 1125652.3.4259_17.peg | -
DAPE: diaminopimelate epimerase | LL-2,6-Diaminoheptanedioate <=> meso-2,6-Diaminoheptanedioate | cytosol | 5.1.1.7 | EC179100_RS04895 or WP_001160654.1 | -
DAPDC: diaminopimelate decarboxylase | meso-2,6-Diaminoheptanedioate + H+ => CO2 + L-lysine | cytosol | 4.1.1.20 | 1125652.3.2389_21.peg | -
HMR_6975: HMR 6975 | S-Adenosyl-L-methionine + Peptidyl-L-lysine => Protein N6-Methyl-L-Lysine + S-Adenosyl-L-homocysteine | cytosol | 2.1.1.43 | EC179100_RS13050 | -
HMR_6976: S-Adenosyl-L-Methionine:Cytochrome-C-L-Lysine N6-Methyltransferase | Protein N6-Methyl-L-Lysine + S-Adenosyl-L-methionine => Protein N6,N6-dimethyl-L-lysine + S-Adenosyl-L-homocysteine | cytosol | 2.1.1.43 | EC179100_RS13050 | -
SDPDS: succinyl-diaminopimelate desuccinylase | H2O + N-Succinyl-LL-2,6-diaminoheptanedioate => LL-2,6-Diaminoheptanedioate + Succinate | cytosol | 3.5.1.18 | 1125652.3.2830.peg | -